3-hydroxypropanoate/4-hydroxybutanate cycle in Turicimonas muris
Subsystem of YL45 (AGStecher/OMM12-Resource), a genome-scale metabolic model of Turicimonas muris. It holds 4 reactions and 4 genes.

- Acetyl-CoA + carboxybiotin => Malonyl-CoA + BIOT in the cytosol. Acetyl-CoA carbon-dioxide ligase (EC 2.1.3.15), encoded by QQQ96738_1 and QQQ97275_1.
- ATP + CoA + 4-Hydroxybutanoate => PPi + H+ + AMP + 4-Hydroxybutyryl-CoA in the cytosol. 4-hydroxybutyrate:CoA ligase (AMP-forming) (EC 6.2.1.40), encoded by QQQ95969_1.
- ATP + H2CO3 + Holo-[carboxylase] => Phosphate + H+ + ADP + Carboxybiotin-carboxyl-carrier protein in the cytosol. biotin-carboxyl-carrier-protein:carbon-dioxide ligase (ADP-forming) (EC 6.3.4.14), encoded by QQQ97462_1.
- Acetyl-CoA + Carboxybiotin-carboxyl-carrier protein => Malonyl-CoA + Holo-[carboxylase] in the cytosol. Acetyl-CoA:carbon-dioxide ligase (ADP-forming) (EC 2.1.3.15), encoded by QQQ96738_1 and QQQ97275_1.

Genes: QQQ96738_1, QQQ97275_1, QQQ97462_1, QQQ95969_1